Cardiolipin Biosynthesis CL(14:1(9Z)/14:1(9Z)/16:1(9Z)/18:1(11Z)) (SMP0009770, PW010628)

Organism: Saccharomyces cerevisiae
Category: Metabolite Pathway / Metabolic

Description:
The biosynthesis of cardiolipin (CL) begins in the endoplasmic reticulum. Glycerone phosphate interacts with an NADPH resulting in the release of NADP and glycerol 3-phosphate. Glycerol 3-phosphate reacts with glycerol-3-phosphate O-acyltransferase resulting in the release of 1-acyl-sn-glycerol 3-phosphate (lysophosphatidic acid or LysoPA). The resulting compound reacts with an acyl-CoA via lysophosphatidate acyltransferase, resulting in the release of a phosphatidic acid (PA or 1,2-diacyl-sn-glycerol 3-phosphate). Phosphatidic acid is transported to the mitochondrial outer membrane. Once in, it gets transported into the mitochondrial inner membrane. The phosphatidic acid reacts with cytidine triphosphate through a phosphatidate cytidyltransferase resulting in the release of a CDP-diacylglycerol (CDP-DG). The resulting compound reacts with a glycerol 3-phosphate through a CDP-diacylglycerol-glycerol-3-phosphate 3-phosphatidyltransferase resulting in the release of cytidine monophosphate and phosphatidylglycerophosphate (PGP). PGP reacts with phosphatidylglycerophosphatase GEP4 resulting in the release of phosphatidylglycerol (PG). PG reacts with a CDP-DG through a cardiolipin synthase resulting in the release of CL and cytidine monophosphate. Cardiolipin remodelling begins with the removal of an acyl chain to form 1-monolysocardiolipin (1-MLCL) via the lipase Cld1p. This is followed by the enzyme Taz1p transferring an acyl chain from a phospholipid (e.g. phosphatidylcholine) to reform cardiolipin.

Reactions and transport:
1. Hydrogen Ion + Glycerone phosphate + NADPH => NADP + Glycerol 3-phosphate
2. (2E)-Hexadecenoyl-CoA + Glycerol 3-phosphate => Coenzyme A + 1-palmitoylglycerol 3-phosphate; enzyme: Glycerol-3-phosphate O-acyltransferase (GPT2, SCT1)
3. Palmityl-CoA + 1-palmitoylglycerol 3-phosphate => Coenzyme A + PA(14:1(9Z)/14:1(9Z)); enzyme: oleoyl-CoA: lysophosphatidate acyltransferase (LOA1, ALE1, TGL4, SLC1, TGL5)
4. Transport: PA(14:1(9Z)/14:1(9Z)) [Mitochondrial Outer Membrane] => PA(14:1(9Z)/14:1(9Z)) [Inner Membrane]; transporter: Ups1/Mdm35p heterodimer (UPS1, MDM35)
5. Transport: PA(14:1(9Z)/14:1(9Z)) [Endoplasmic Reticulum] => PA(14:1(9Z)/14:1(9Z)) [Mitochondrial Outer Membrane]; transporter: ERMES COMPLEX (MMM1, MDM12, MDM10, MDM34)
6. Cytidine triphosphate + Hydrogen Ion + PA(14:1(9Z)/14:1(9Z)) => CDP-DG(14:1(9Z)/14:1(9Z)) + Pyrophosphate; enzyme: Phosphatidate cytidylyltransferase (CDS1, TAM41); EC 2.7.7.41
7. CDP-DG(14:1(9Z)/14:1(9Z)) + Glycerol 3-phosphate => Cytidine monophosphate + PGP(16:0/16:0) + Hydrogen Ion; enzyme: CDP-diacylglycerol--glycerol-3-phosphate 3-phosphatidyltransferase (PGS1); EC 2.7.8.5
8. Water + PGP(16:0/16:0) => PG(16:0/16:0) + Phosphate; enzyme: Phosphatidylglycerophosphatase GEP4, mitochondrial (GEP4); EC 3.1.3.27
9. PG(16:0/16:0) + CDP-DG(16:1(9Z)/18:1(11Z)) => Cytidine monophosphate + CL(14:1(9Z)/14:1(9Z)/16:1(9Z)/18:1(11Z)) + Hydrogen Ion; enzyme: Cardiolipin synthase (CMP-forming) (CRD1); EC 2.7.8.41
10. CL(14:1(9Z)/14:1(9Z)/16:1(9Z)/18:1(11Z)) => CL(14:1(9Z)/14:1(9Z)/16:1(9Z)/18:1(11Z)) (the change is not specified)
11. CL(14:1(9Z)/14:1(9Z)/16:1(9Z)/18:1(11Z)) => 1-MLCL(0:0/16:0/16:0/16:0); enzyme: lipase Cldp1 (CENPK1137D_3078)
12. 1-MLCL(0:0/16:0/16:0/16:0) => 2-MLCL(16:0/16:0/16:0/0:0)
13. 2-MLCL(16:0/16:0/16:0/0:0) => 2-MLCL(16:0/16:0/16:0/0:0) (the change is not specified)
14. 2-MLCL(16:0/16:0/16:0/0:0) => CL(14:1(9Z)/14:1(9Z)/16:1(9Z)/18:1(11Z)); enzyme: transacylase Taz1p (CENPK1137D_1833)

Proteins:
Glycerol-3-phosphate O-acyltransferase 2 (GPT2, P36148); Glycerol-3-phosphate O-acyltransferase 1 (SCT1, P32784); acyl-CoA:lyso-phospholipid acyltransferase (ALE1, Q08548); Probable 1-acyl-sn-glycerol-3-phosphate acyltransferase (SLC1, P33333); Lipase 4 (TGL4, P36165); Lysophosphatidic acid:oleoyl-CoA acyltransferase 1 (LOA1, Q06508); Lipase 5 (TGL5, Q12043); CDP-diacylglycerol--glycerol-3-phosphate 3-phosphatidyltransferase (PGS1, P25578); Phosphatidate cytidylyltransferase, mitochondrial (TAM41, P53230); Phosphatidylglycerophosphatase GEP4, mitochondrial (GEP4, P38812); Protein UPS1, mitochondrial (UPS1, Q05776); Mitochondrial distribution and morphology protein 34 (MDM34, P53083); Phosphatidate cytidylyltransferase (CDS1, P38221); Mitochondrial distribution and morphology protein 35 (MDM35, O60200); Maintenance of mitochondrial morphology protein 1 (MMM1, P41800); Mitochondrial distribution and morphology protein 10 (MDM10, P18409); Mitochondrial distribution and morphology protein 12 (MDM12, Q92328); Cardiolipin synthase (CMP-forming) (CRD1, Q07560); lipase Cldp1 (CENPK1137D_3078, N1P9W4); transacylase Taz1p (CENPK1137D_1833, N1NWI7)

Metabolites:
(2E)-Hexadecenoyl-CoA; 1-MLCL(0:0/16:0/16:0/16:0); 1-palmitoylglycerol 3-phosphate; 2-MLCL(16:0/16:0/16:0/0:0); CDP-DG(14:1(9Z)/14:1(9Z)); CDP-DG(16:1(9Z)/18:1(11Z)); CL(14:1(9Z)/14:1(9Z)/16:1(9Z)/18:1(11Z)); Coenzyme A; Cytidine monophosphate; Cytidine triphosphate; Glycerol 3-phosphate; Glycerone phosphate; Hydrogen Ion; NADP; NADPH; PA(14:1(9Z)/14:1(9Z)); PG(16:0/16:0); PGP(16:0/16:0); Palmityl-CoA; Phosphate; Pyrophosphate; Water

References:
PMID 8196651, PMID 7961476, PMID 15210723, PMID 7476212, PMID 8789261, PMID 9169874, PMID 11544256, PMID 8196765, PMID 24374639, PMID 7608137, PMID 1332308, PMID 8972579, PMID 8203164